Cardiolipin Biosynthesis CL(18:1(11Z)/18:1(9Z)/18:2(9Z,12Z)/22:6(4Z,7Z,10Z,13Z,16Z,19Z)) (SMP0078829, PW079845)

Organism: Bos taurus
Category: Metabolic

Steps
1. NADH + Dihydroxyacetone phosphate + Hydrogen Ion => NAD + Glycerol 3-phosphate; catalyst: Glycerol-3-phosphate dehydrogenase [NAD(+)], cytoplasmic (GPD1)
2. Glycerol 3-phosphate + cis-Vaccenoyl-CoA => Coenzyme A + LPA(18:1(11Z)/0:0); catalyst: Dihydroxyacetone phosphate acyltransferase (GNPAT)
3. Oleoyl-CoA + LPA(18:1(11Z)/0:0) => Coenzyme A + PA(18:1(11Z)/18:1(9Z)); catalyst: 1-acyl-sn-glycerol-3-phosphate acyltransferase delta (AGPAT4)
4. Transport: PA(18:1(11Z)/18:1(9Z)) [Mitochondrial Outer Membrane] => PA(18:1(11Z)/18:1(9Z)) [Mitochondrial Inner Membrane]
5. Cytidine triphosphate + PA(18:1(11Z)/18:1(9Z)) => CDP-DG(18:1(11Z)/18:1(9Z)) + Pyrophosphate; catalyst: Phosphatidate cytidylyltransferase 2 (CDS2); EC 2.7.7.41
6. CDP-DG(18:1(11Z)/18:1(9Z)) + Glycerol 3-phosphate => Cytidine monophosphate + PGP(18:1(11Z)/18:1(9Z)); catalyst: CDP-diacylglycerol--glycerol-3-phosphate 3-phosphatidyltransferase, mitochondrial (PGS1); EC 2.7.8.5
7. PGP(18:1(11Z)/18:1(9Z)) + Water => PG(18:1(11Z)/18:1(9Z)) + Phosphate; catalyst: Protein tyrosine phosphatase, mitochondrial 1 (PTPMT1)
8. CDP-DG(18:2(9Z,12Z)/22:6(4Z,7Z,10Z,13Z,16Z,19Z)) + PG(18:1(11Z)/18:1(9Z)) => Cytidine monophosphate + CL(18:1(11Z)/18:1(9Z)/18:2(9Z,12Z)/22:6(4Z,7Z,10Z,13Z,16Z,19Z)); catalyst: CRLS1 protein (CRLS1)

Linked pathways
Glycolysis via Dihydroxyacetone phosphate

Proteins
Glycerol-3-phosphate dehydrogenase [NAD(+)], cytoplasmic (GPD1, Q5EA88); Phosphatidate cytidylyltransferase 2 (CDS2, A0JNC1); Dihydroxyacetone phosphate acyltransferase (GNPAT, A4IF87); CDP-diacylglycerol--glycerol-3-phosphate 3-phosphatidyltransferase, mitochondrial (PGS1, Q2KJ28); CRLS1 protein (CRLS1, A5PJS7); Protein tyrosine phosphatase, mitochondrial 1 (PTPMT1, Q2NKZ7); 1-acyl-sn-glycerol-3-phosphate acyltransferase delta (AGPAT4, Q5E9R2)

Metabolites
CDP-DG(18:1(11Z)/18:1(9Z)); CDP-DG(18:2(9Z,12Z)/22:6(4Z,7Z,10Z,13Z,16Z,19Z)); CL(18:1(11Z)/18:1(9Z)/18:2(9Z,12Z)/22:6(4Z,7Z,10Z,13Z,16Z,19Z)); Coenzyme A; Cytidine monophosphate; Cytidine triphosphate; Dihydroxyacetone phosphate; Glycerol 3-phosphate; Hydrogen Ion; LPA(18:1(11Z)/0:0); NAD; NADH; Oleoyl-CoA; PA(18:1(11Z)/18:1(9Z)); PG(18:1(11Z)/18:1(9Z)); PGP(18:1(11Z)/18:1(9Z)); Phosphate; Pyrophosphate; Water; cis-Vaccenoyl-CoA

Description
Cardiolipin (CL) is an important component of the inner mitochondrial membrane where it constitutes about 20% of the total lipid composition. It is essential for the optimal function of numerous enzymes that are involved in mitochondrial energy metabolism. (Wikipedia) Cardiolipin biosynthesis occurs mainly in the mitochondria, but there also exists an alternative synthesis route for CDP-diacylglycerol that takes place in the endoplasmic reticulum. This second route may supplement this pathway. All membrane-localized enzymes are coloured dark green in the image. First, dihydroxyacetone phosphate (or glycerone phosphate) from glycolysis is used by the cytosolic enzyme glycerol-3-phosphate dehydrogenase [NAD(+)] to synthesize sn-glycerol 3-phosphate. Second, the mitochondrial outer membrane enzyme glycerol-3-phosphate acyltransferase esterifies an acyl-group to the sn-1 position of sn-glycerol 3-phosphate to form 1-acyl-sn-glycerol 3-phosphate (lysophosphatidic acid or LPA). Third, the enzyme 1-acyl-sn-glycerol-3-phosphate acyltransferase converts LPA into phosphatidic acid (PA or 1,2-diacyl-sn-glycerol 3-phosphate) by esterifying an acyl-group to the sn-2 position of the glycerol backbone. PA is then transferred to the inner mitochondrial membrane to continue cardiolipin synthesis. Fourth, magnesium-dependent phosphatidate cytidylyltransferase catalyzes the conversion of PA into CDP-diacylglycerol. Fifth, CDP-diacylglycerol--glycerol-3-phosphate 3-phosphatidyltransferase synthesizes phosphatidylglycerophosphate (PGP). Sixth, phosphatidylglycerophosphatase and protein-tyrosine phosphatase dephosphorylates PGP to form phosphatidylglycerol (PG). Last, cardiolipin synthase catalyzes the synthesis of cardiolipin by transferring a phosphatidyl group from a second CDP-diacylglycerol to PG. It requires a divalent metal cation cofactor.